Serine Biosynthesis and Metabolism (PW339978)

Organism: Fusobacterium necrophorum D12
Category: Metabolic
Propagated by homology from PW000809

Summary:
Serine biosynthesis is a major metabolic pathway in E. coli. Its end product, serine, is not only used in protein synthesis, but also as a precursor for the biosynthesis of glycine, cysteine, tryptophan, and phospholipids. In addition, it directly or indirectly serves as a source of one-carbon units for the biosynthesis of various compounds. The biosynthesis of serine starts with 3-phosphoglyceric acid being metabolized by a NAD driven D-3-phosphoglycerate dehydrogenase / α-ketoglutarate reductase resulting in the release of a NADH, a hydrogen ion and a phosphohydroxypyruvic acid. The latter compound then interacts with an L-glutamic acid through a 3-phosphoserine aminotransferase / phosphohydroxythreonine aminotransferase resulting in oxoglutaric acid and DL-D-phosphoserine. The DL-D-phosphoserine can also be imported into the cytoplasm through a phosphonate ABC transporter. The DL-D-phosphoserine is dephosphorylated by interacting with a water molecule through a phosphoserine phosphatase resulting in the release of a phosphate and an L-serine L-serine is then metabolized by being dehydrated through either a L-serine dehydratase 2 or a L-serine dehydratase 1 resulting in the release of a water molecule, a hydrogen ion and a 2-aminoacrylic acid. The latter compound is an isomer of a 2-iminopropanoate which reacts spontaneously with a water molecule and a hydrogen ion resulting in the release of Ammonium and pyruvic acid. Pyruvic acid then interacts with a coenzyme A through a NAD driven pyruvate dehydrogenase complex resulting in the release of a NADH, a carbon dioxide and an acetyl-CoA.